Glycerolipid metabolism in an organism or community that the file does not name
Subsystem of bin30.mdl (vicru93/Community-scale-metabolic-modelling-in-AD), a genome-scale metabolic model of an organism or community that the file does not name. It holds 3 reactions and 8 genes.
The model file names no subsystems; reactions are grouped by the subsystem or pathway that their identifiers have in BiGG, VMH, KEGG or MetaCyc, so a group may be only a fragment of its pathway.

1. glycerol:NAD+ 2-oxidoreductase, EC 1.1.1.6
   NAD + Glycerol ⇌ NADH + H+ + Glycerone  (cytosol)
   Genes: bin30.fa_assembly.RAST.CDS.1729 and bin30.fa_assembly.RAST.CDS.1729_mRNA

2. ATP:glycerol 3-phosphotransferase, EC 2.7.1.30
   ATP + Glycerol → ADP + H+ + Glycerol-3-phosphate  (cytosol)
   Genes: bin30.fa_assembly.RAST.CDS.1324_mRNA and bin30.fa_assembly.RAST.CDS.1324

3. D-Glyceraldehyde:NAD+ oxidoreductase, EC 1.2.1.3
   H2O + NAD + D-Glyceraldehyde → NADH + 2 H+ + Glycerate  (cytosol)
   Genes: bin30.fa_assembly.RAST.CDS.424_mRNA and bin30.fa_assembly.RAST.CDS.508 and bin30.fa_assembly.RAST.CDS.508_mRNA and bin30.fa_assembly.RAST.CDS.424